One carbon pool by folate - Mycoplasmoides gallisepticum NC06_2006.080-5-2P
KEGG pathway mgn00670
Organism: Mycoplasmoides gallisepticum NC06_2006.080-5-2P (Prokaryotes > Bacteria > Mycoplasmatota > Mycoplasmoides)
Projected from a reference pathway through KEGG orthologs, so not all of it need apply to this organism.
Class: Metabolism > Metabolism of cofactors and vitamins

C1-unit interconversion, prokaryotes (module M00140, partly present):
(1) Tetrahydrofolate <=> 5,10-Methylenetetrahydrofolate. 5,10-Methylenetetrahydrofolate + Glycine + H2O <=> Tetrahydrofolate + L-Serine (R00945, EC 2.1.2.1). Catalysed by glycine hydroxymethyltransferase: glyA (HFMG06NCA_2173).
(2) 5,10-Methylenetetrahydrofolate <=> 5,10-Methenyltetrahydrofolate. 5,10-Methylenetetrahydrofolate + NADP+ <=> 5,10-Methenyltetrahydrofolate + NADPH (R01220, EC 1.5.1.5). Catalysed by methylenetetrahydrofolate dehydrogenase (NADP+) / methenyltetrahydrofolate cyclohydrolase: folD (HFMG06NCA_5364).
(3) 5,10-Methenyltetrahydrofolate <=> 10-Formyltetrahydrofolate. 5,10-Methenyltetrahydrofolate + H2O <=> 10-Formyltetrahydrofolate + H+ (R01655, EC 3.5.4.9). Catalysed by methylenetetrahydrofolate dehydrogenase (NADP+) / methenyltetrahydrofolate cyclohydrolase: folD.
(4) 10-Formyltetrahydrofolate <=> Tetrahydrofolate. Reaction R00943. No gene is listed for this step.

Further reactions:
L-Methionine => S-Adenosyl-L-methionine. Orthophosphate + Diphosphate + S-Adenosyl-L-methionine <=> ATP + L-Methionine + H2O (R00177, EC 2.5.1.6). Catalysed by S-adenosylmethionine synthetase: metK (HFMG06NCA_3481).
5,10-Methylenetetrahydrofolate <=> Dihydrofolate. dUMP + 5,10-Methylenetetrahydrofolate <=> Dihydrofolate + dTMP (R02101, EC 2.1.1.45). Catalysed by thymidylate synthase: thyA (HFMG06NCA_0345).
Folinic acid => 5,10-Methenyltetrahydrofolate. ATP + Folinic acid + H+ <=> ADP + Orthophosphate + 5,10-Methenyltetrahydrofolate (R02301, EC 6.3.3.2). Catalysed by 5-formyltetrahydrofolate cyclo-ligase: HFMG06NCA_2834.

Other genes on the map:
lpd (HFMG06NCA_3590): Dihydrolipoamide dehydrogenase (E3) component of pyruvate dehydrogenase complex [K00382; EC 1.8.1.4]
